One subsystem of 43142 (SBRG/Pseudomonas_putida_GEMs), a genome-scale metabolic model of an organism or community that the file does not name: 144 reactions and 23 genes.
The model file names no subsystems; reactions are grouped by the subsystem or pathway that their identifiers have in BiGG, VMH, KEGG or MetaCyc, so a group may be only a fragment of its pathway.

- 2-Acyl-sn-glycero-3-phosphoglycerol (n-C16:0) + Palmitoyl-ACP (n-C16:0ACP) -> Acyl carrier protein + Phosphatidylglycerol (dihexadecanoyl, n-C16:0) in the cytosol. 2 acyl acyl carrier protein glycerophospho glycerol acyltransferase n C160 (EC 2.3.1.40), encoded by PP_1700.
- 2-Acyl-sn-glycero-3-phosphoglycerol (n-C16:1) + Cis-hexadec-9-enoyl-[acyl-carrier protein] (n-C16:1) -> Acyl carrier protein + Phosphatidylglycerol (dihexadec-9-enoyl, n-C16:1) in the cytosol. 2 acyl acyl carrier protein glycerophospho glycerol acyltransferase n C160 (EC 2.3.1.40), encoded by PP_1700.
- 2 S-Adenosyl-L-methionine + Phosphatidylglycerol (dihexadec-9-enoyl, n-C16:1) -> 2 S-Adenosyl-L-homocysteine + Cyclopropane phosphatidylglycerol (dihexadec-9,10-cyclo-anoyl, n-C16:0 cyclo) + 2 H+ in the cytosol. cyclopropane fatty acid synthase Phosphatidylglycerol n C160 (EC 2.1.1.79), encoded by PP_2734 or PP_5365.
- 2-Acyl-sn-glycero-3-phosphoglycerol (n-C18:0) + Octadecanoyl-ACP (n-C18:0ACP) -> Acyl carrier protein + Phosphatidylglycerol (dioctadecanoyl, n-C18:0) in the cytosol. 2 acyl acyl carrier protein glycerophospho glycerol acyltransferase n C160 (EC 2.3.1.40), encoded by PP_1700.
- 2-Acyl-sn-glycero-3-phosphoglycerol (n-C18:1) + Cis-octadec-11-enoyl-[acyl-carrier protein] (n-C18:1) -> Acyl carrier protein + Phosphatidylglycerol (dioctadec-11-enoyl, n-C18:1) in the cytosol. 2 acyl acyl carrier protein glycerophospho glycerol acyltransferase n C160 (EC 2.3.1.40), encoded by PP_1700.
- 2 S-Adenosyl-L-methionine + Phosphatidylglycerol (dioctadec-11-enoyl, n-C18:1) -> 2 S-Adenosyl-L-homocysteine + Cyclopropane phosphatidylglycerol (dioctadec-11,12-cyclo-anoyl, n-C18:0 cyclo) + 2 H+ in the cytosol. cyclopropane fatty acid synthase Phosphatidylglycerol n C180 (EC 2.1.1.79), encoded by PP_2734. MetaNetX MNXR96655.
- 2-Acyl-sn-glycero-3-phosphoethanolamine (n-C16:0) + Palmitoyl-ACP (n-C16:0ACP) -> Acyl carrier protein + Phosphatidylethanolamine (dihexadecanoyl, n-C16:0) in the cytosol. 2 acyl acyl carrier protein glycerophospho glycerol acyltransferase n C160 (EC 2.3.1.40), encoded by PP_1700.
- 2-Acyl-sn-glycero-3-phosphoethanolamine (n-C16:1) + Cis-hexadec-9-enoyl-[acyl-carrier protein] (n-C16:1) -> Acyl carrier protein + Phosphatidylethanolamine (dihexadec-9enoyl, n-C16:1) in the cytosol. 2 acyl acyl carrier protein glycerophospho glycerol acyltransferase n C160 (EC 2.3.1.40), encoded by PP_1700.
- 2 S-Adenosyl-L-methionine + Phosphatidylethanolamine (dihexadec-9enoyl, n-C16:1) -> 2 S-Adenosyl-L-homocysteine + Cyclopropane phosphatidylethanolamine (dihexadec-9,10-cyclo-anoyl, n-C16:0 cyclo) + 2 H+ in the cytosol. cyclopropane fatty acid synthase Phosphatidylethanolamine n C160 (EC 2.1.1.79), encoded by PP_2734 or PP_5365. MetaNetX MNXR96652.
- 2-Acyl-sn-glycero-3-phosphoethanolamine (n-C18:0) + Octadecanoyl-ACP (n-C18:0ACP) -> Acyl carrier protein + Phosphatidylethanolamine (dioctadecanoyl, n-C18:0) in the cytosol. 2 acyl acyl carrier protein glycerophospho glycerol acyltransferase n C160 (EC 2.3.1.40), encoded by PP_1700.
- 2-Acyl-sn-glycero-3-phosphoethanolamine (n-C18:1) + Cis-octadec-11-enoyl-[acyl-carrier protein] (n-C18:1) -> Acyl carrier protein + Phosphatidylethanolamine (dioctadec-11-enoyl, n-C18:1) in the cytosol. 2 acyl acyl carrier protein glycerophospho glycerol acyltransferase n C160 (EC 2.3.1.40), encoded by PP_1700.
- 2 S-Adenosyl-L-methionine + Phosphatidylethanolamine (dioctadec-11-enoyl, n-C18:1) -> 2 S-Adenosyl-L-homocysteine + Cyclopropane phosphatidylethanolamine (dioctadec-11,12-cyclo-anoyl, n-C18:0 cyclo) + 2 H+ in the cytosol. cyclopropane fatty acid synthase Phosphatidylethanolamine n C180 (EC 2.1.1.79), encoded by PP_2734. MetaNetX MNXR96654.
- Dodecanoyl-ACP (n-C12:0ACP) + H+ + Phosphate -> Acyl carrier protein + Dodecanoly-phosphate (n-C12:0) in the cytosol. acyl acyl carrier protein phosphate acyltransferase C120, encoded by PP_1915 and PP_1912. MetaNetX MNXR95395.
- Dodecanoly-phosphate (n-C12:0) + Glycerol 3-phosphate -> 1-dodecanoyl-sn-glycerol 3-phosphate + H+ + Phosphate in the cytosol. acyl phosphateglycerol 3 phosphate acyltransferase C120, encoded by PP_0391. MetaNetX MNXR95869.
- 1-dodecanoyl-sn-glycerol 3-phosphate + Dodecanoyl-ACP (n-C12:0ACP) -> Acyl carrier protein + 1,2-didodecanoyl-sn-glycerol 3-phosphate in the cytosol. 1 tetradecanoyl sn glycerol 3 phosphate O acyltransferase n C120 (EC 2.3.1.51), encoded by PP_1844 or PP_0058. MetaNetX MNXR95558.
- CTP + H+ + 1,2-didodecanoyl-sn-glycerol 3-phosphate -> CDP-1,2-didodecanoylglycerol + Diphosphate in the cytosol. CDP diacylglycerol synthetase n C120 (EC 2.7.7.41), encoded by PP_1596.
- CDP-1,2-didodecanoylglycerol + Glycerol 3-phosphate -> CMP + H+ + Phosphatidylglycerophosphate (didodecanoyl, n-C12:0) in the cytosol. Phosphatidylglycerol synthase n C120 (EC 2.7.8.5), encoded by PP_4097. MetaNetX MNXR102589.
- H2O + Phosphatidylglycerophosphate (didodecanoyl, n-C12:0) -> Phosphatidylglycerol (didodecanoyl, n-C12:0) + Phosphate in the cytosol. phosphatidylglycerol phosphate phosphatase n C140 (EC 3.1.3.27), encoded by PP_0520. MetaNetX MNXR102560.
- CDP-1,2-didodecanoylglycerol + L-Serine -> CMP + H+ + Phosphatidylserine (didodecanoyl, n-C12:0) in the cytosol. Phosphatidylserine syntase n C120 (EC 2.7.8.8), encoded by PP_4677 or PP_3664. MetaNetX MNXR103266.
- H+ + Phosphatidylserine (didodecanoyl, n-C12:0) -> CO2 + Phosphatidylethanolamine (didodecanoyl, n-C12:0) in the cytosol. Phosphatidylserine decarboxylase n C120 (EC 4.1.1.65), encoded by PP_4908. MetaNetX MNXR103229.
- H2O + 1,2-didodecanoyl-sn-glycerol 3-phosphate -> 1,2-Diacyl-sn-glycerol (didodecanoyl, n-C12:0) + Phosphate in the cytosol. Phosphatidate phosphatase n C120 (EC 3.1.3.4), no gene assigned. MetaNetX MNXR102347.
- 1,2-Diacyl-sn-glycerol (didodecanoyl, n-C12:0) + ATP -> ADP + H+ + 1,2-didodecanoyl-sn-glycerol 3-phosphate in the cytosol. diacylglycerol kinase n C120 (EC 2.7.1.107), encoded by PP_1636. MetaNetX MNXR97091.
- H+ + Myristoyl-ACP (n-C14:0ACP) + Phosphate -> Acyl carrier protein + Tetradecanoyl-phosphate (n-C14:0) in the cytosol. acyl acyl carrier protein phosphate acyltransferase C140, encoded by PP_1915 and PP_1912. MetaNetX MNXR95396.
- Glycerol 3-phosphate + Tetradecanoyl-phosphate (n-C14:0) -> 1-tetradecanoyl-sn-glycerol 3-phosphate + H+ + Phosphate in the cytosol. acyl phosphateglycerol 3 phosphate acyltransferase C140, encoded by PP_0391. MetaNetX MNXR95870.
- 1-tetradecanoyl-sn-glycerol 3-phosphate + Myristoyl-ACP (n-C14:0ACP) -> Acyl carrier protein + 1,2-ditetradecanoyl-sn-glycerol 3-phosphate in the cytosol. 1 tetradecanoyl sn glycerol 3 phosphate O acyltransferase n C140 (EC 2.3.1.51), encoded by PP_1844 or PP_0058. MetaNetX MNXR95559.
- CTP + H+ + 1,2-ditetradecanoyl-sn-glycerol 3-phosphate -> CDP-1,2-ditetradecanoylglycerol + Diphosphate in the cytosol. CDP diacylglycerol synthetase n C140 (EC 2.7.7.41), encoded by PP_1596.
- CDP-1,2-ditetradecanoylglycerol + Glycerol 3-phosphate -> CMP + H+ + Phosphatidylglycerophosphate (ditetradecanoyl, n-C14:0) in the cytosol. Phosphatidylglycerol synthase n C140 (EC 2.7.8.5), encoded by PP_4097. MetaNetX MNXR102590.
- H2O + Phosphatidylglycerophosphate (ditetradecanoyl, n-C14:0) -> Phosphatidylglycerol (ditetradecanoyl, n-C14:0) + Phosphate in the cytosol. phosphatidylglycerol phosphate phosphatase n C140 (EC 3.1.3.27), encoded by PP_0520. MetaNetX MNXR102561.
- CDP-1,2-ditetradecanoylglycerol + L-Serine -> CMP + H+ + Phosphatidylserine (ditetradecanoyl, n-C14:0) in the cytosol. Phosphatidylserine syntase n C140 (EC 2.7.8.8), encoded by PP_3664 or PP_4677. MetaNetX MNXR103267.
- H+ + Phosphatidylserine (ditetradecanoyl, n-C14:0) -> CO2 + Phosphatidylethanolamine (ditetradecanoyl, n-C14:0) in the cytosol. Phosphatidylserine decarboxylase n C140 (EC 4.1.1.65), encoded by PP_4908. MetaNetX MNXR103230.
- H2O + 1,2-ditetradecanoyl-sn-glycerol 3-phosphate -> 1,2-Diacyl-sn-glycerol (ditetradecanoyl, n-C14:0) + Phosphate in the cytosol. Phosphatidate phosphatase n C140 (EC 3.1.3.4), no gene assigned. MetaNetX MNXR102348.
- 1,2-Diacyl-sn-glycerol (ditetradecanoyl, n-C14:0) + ATP -> ADP + H+ + 1,2-ditetradecanoyl-sn-glycerol 3-phosphate in the cytosol. diacylglycerol kinase n C140 (EC 2.7.1.107), encoded by PP_1636. MetaNetX MNXR97092.
- H+ + Phosphate + Cis-tetradec-7-enoyl-[acyl-carrier protein] (n-C14:1) -> Acyl carrier protein + Tetradecanoyl-phosphate (n-C14:1) in the cytosol. acyl acyl carrier protein phosphate acyltransferase C141, encoded by PP_1915 and PP_1912. MetaNetX MNXR95397.
- Glycerol 3-phosphate + Tetradecanoyl-phosphate (n-C14:1) -> 1-tetradec-7-enoyl-sn-glycerol 3-phosphate + H+ + Phosphate in the cytosol. acyl phosphateglycerol 3 phosphate acyltransferase C141, encoded by PP_0391. MetaNetX MNXR95871.
- 1-tetradec-7-enoyl-sn-glycerol 3-phosphate + Cis-tetradec-7-enoyl-[acyl-carrier protein] (n-C14:1) -> Acyl carrier protein + 1,2-ditetradec-7-enoyl-sn-glycerol 3-phosphate in the cytosol. 1 tetradec 7 enoyl sn glycerol 3 phosphate O acyltransferase n C141 (EC 2.3.1.51), encoded by PP_0058 or PP_1844. MetaNetX MNXR95560.
- CTP + H+ + 1,2-ditetradec-7-enoyl-sn-glycerol 3-phosphate -> CDP-1,2-ditetradec-7-enoylglycerol + Diphosphate in the cytosol. CDP diacylglycerol synthetase n C141 (EC 2.7.7.41), encoded by PP_1596.
- CDP-1,2-ditetradec-7-enoylglycerol + Glycerol 3-phosphate -> CMP + H+ + Phosphatidylglycerophosphate (ditetradec-7-enoyl, n-C14:1) in the cytosol. Phosphatidylglycerol synthase n C141 (EC 2.7.8.5), encoded by PP_4097. MetaNetX MNXR102591.
- H2O + Phosphatidylglycerophosphate (ditetradec-7-enoyl, n-C14:1) -> Phosphatidylglycerol (ditetradec-7-enoyl, n-C14:1) + Phosphate in the cytosol. phosphatidylglycerol phosphate phosphatase n C141 (EC 3.1.3.27), encoded by PP_0520. MetaNetX MNXR102562.
- CDP-1,2-ditetradec-7-enoylglycerol + L-Serine -> CMP + H+ + Phosphatidylserine (ditetradec-7-enoyl, n-C14:1) in the cytosol. Phosphatidylserine syntase n C141 (EC 2.7.8.8), encoded by PP_3664 or PP_4677. MetaNetX MNXR103268.
- H+ + Phosphatidylserine (ditetradec-7-enoyl, n-C14:1) -> CO2 + Phosphatidylethanolamine (ditetradec-7-enoyl, n-C14:1) in the cytosol. Phosphatidylserine decarboxylase n C141 (EC 4.1.1.65), encoded by PP_4908. MetaNetX MNXR103231.
- H2O + 1,2-ditetradec-7-enoyl-sn-glycerol 3-phosphate -> 1,2-Diacyl-sn-glycerol (ditetradec-7-enoyl, n-C14:1) + Phosphate in the cytosol. Phosphatidate phosphatase n C141 (EC 3.1.3.4), no gene assigned. MetaNetX MNXR102349.
- 1,2-Diacyl-sn-glycerol (ditetradec-7-enoyl, n-C14:1) + ATP -> ADP + H+ + 1,2-ditetradec-7-enoyl-sn-glycerol 3-phosphate in the cytosol. diacylglycerol kinase n C141 (EC 2.7.1.107), encoded by PP_1636. MetaNetX MNXR97093.
- H+ + Palmitoyl-ACP (n-C16:0ACP) + Phosphate -> Acyl carrier protein + Hexadecanoyl-phosphate (n-C16:0) in the cytosol. acyl acyl carrier protein phosphate acyltransferase C160, encoded by PP_1915 and PP_1912. MetaNetX MNXR95398.
- Glycerol 3-phosphate + Hexadecanoyl-phosphate (n-C16:0) -> 1-hexadecanoyl-sn-glycerol 3-phosphate + H+ + Phosphate in the cytosol. acyl phosphateglycerol 3 phosphate acyltransferase C160, encoded by PP_0391. MetaNetX MNXR95872.
- 1-hexadecanoyl-sn-glycerol 3-phosphate + Palmitoyl-ACP (n-C16:0ACP) -> Acyl carrier protein + 1,2-dihexadecanoyl-sn-glycerol 3-phosphate in the cytosol. 1 hexadecanoyl sn glycerol 3 phosphate O acyltransferase n C160 (EC 2.3.1.51), encoded by PP_1844 or PP_0058. MetaNetX MNXR95561.
- CTP + H+ + 1,2-dihexadecanoyl-sn-glycerol 3-phosphate -> CDP-1,2-dihexadecanoylglycerol + Diphosphate in the cytosol. CDP diacylglycerol synthetase n C160 (EC 2.7.7.41), encoded by PP_1596.
- CDP-1,2-dihexadecanoylglycerol + Glycerol 3-phosphate -> CMP + H+ + Phosphatidylglycerophosphate (dihexadecanoyl, n-C16:0) in the cytosol. Phosphatidylglycerol synthase n C160 (EC 2.7.8.5), encoded by PP_4097.
- H2O + Phosphatidylglycerophosphate (dihexadecanoyl, n-C16:0) -> Phosphatidylglycerol (dihexadecanoyl, n-C16:0) + Phosphate in the cytosol. phosphatidylglycerol phosphate phosphatase n C160 (EC 3.1.3.27), encoded by PP_0520.
- CDP-1,2-dihexadecanoylglycerol + L-Serine -> CMP + H+ + Phosphatidylserine (dihexadecanoyl, n-C16:0) in the cytosol. Phosphatidylserine syntase n C160 (EC 2.7.8.8), encoded by PP_4677 or PP_3664.
- H+ + Phosphatidylserine (dihexadecanoyl, n-C16:0) -> CO2 + Phosphatidylethanolamine (dihexadecanoyl, n-C16:0) in the cytosol. Phosphatidylserine decarboxylase n C160 (EC 4.1.1.65), encoded by PP_4908.
- H2O + 1,2-dihexadecanoyl-sn-glycerol 3-phosphate -> 1,2-Diacyl-sn-glycerol (dihexadecanoyl, n-C16:0) + Phosphate in the cytosol. Phosphatidate phosphatase n C160 (EC 3.1.3.4), no gene assigned. MetaNetX MNXR102350.
- 1,2-Diacyl-sn-glycerol (dihexadecanoyl, n-C16:0) + ATP -> ADP + H+ + 1,2-dihexadecanoyl-sn-glycerol 3-phosphate in the cytosol. diacylglycerol kinase n C160 (EC 2.7.1.107), encoded by PP_1636 or PP_2125. MetaNetX MNXR97094.
- H+ + Cis-hexadec-9-enoyl-[acyl-carrier protein] (n-C16:1) + Phosphate -> Acyl carrier protein + Hexadecanoyl-phosphate (n-C16:1) in the cytosol. acyl acyl carrier protein phosphate acyltransferase C161, encoded by PP_1915 and PP_1912. MetaNetX MNXR95399.
- Glycerol 3-phosphate + Hexadecanoyl-phosphate (n-C16:1) -> 1-hexadec-9-enoyl-sn-glycerol 3-phosphate + H+ + Phosphate in the cytosol. acyl phosphateglycerol 3 phosphate acyltransferase C161, encoded by PP_0391. MetaNetX MNXR95873.
- 1-hexadec-9-enoyl-sn-glycerol 3-phosphate + Cis-hexadec-9-enoyl-[acyl-carrier protein] (n-C16:1) -> Acyl carrier protein + 1,2-dihexadec-9-enoyl-sn-glycerol 3-phosphate in the cytosol. 1 hexadec 7 enoyl sn glycerol 3 phosphate O acyltransferase n C161 (EC 2.3.1.51), encoded by PP_1844 or PP_0058. MetaNetX MNXR95564.
- CTP + H+ + 1,2-dihexadec-9-enoyl-sn-glycerol 3-phosphate -> CDP-1,2-dihexadec-9-enoylglycerol + Diphosphate in the cytosol. CDP diacylglycerol synthetase n C161 (EC 2.7.7.41), encoded by PP_1596.
- CDP-1,2-dihexadec-9-enoylglycerol + Glycerol 3-phosphate -> CMP + H+ + Phosphatidylglycerophosphate (dihexadec-9-enoyl, n-C16:1) in the cytosol. Phosphatidylglycerol synthase n C161 (EC 2.7.8.5), encoded by PP_4097.
- H2O + Phosphatidylglycerophosphate (dihexadec-9-enoyl, n-C16:1) -> Phosphatidylglycerol (dihexadec-9-enoyl, n-C16:1) + Phosphate in the cytosol. phosphatidylglycerol phosphate phosphatase n C161 (EC 3.1.3.27), encoded by PP_0520.
- CDP-1,2-dihexadec-9-enoylglycerol + L-Serine -> CMP + H+ + Phosphatidylserine (dihexadec-9-enoyl, n-C16:1) in the cytosol. Phosphatidylserine syntase n C161 (EC 2.7.8.8), encoded by PP_4677 or PP_3664. MetaNetX MNXR103270.
- H+ + Phosphatidylserine (dihexadec-9-enoyl, n-C16:1) -> CO2 + Phosphatidylethanolamine (dihexadec-9enoyl, n-C16:1) in the cytosol. Phosphatidylserine decarboxylase n C161 (EC 4.1.1.65), encoded by PP_4908. MetaNetX MNXR103233.
- H2O + 1,2-dihexadec-9-enoyl-sn-glycerol 3-phosphate -> 1,2-Diacyl-sn-glycerol (dihexadec-9-enoyl, n-C16:1) + Phosphate in the cytosol. Phosphatidate phosphatase n C161 (EC 3.1.3.4), no gene assigned. MetaNetX MNXR102353.
- 1,2-Diacyl-sn-glycerol (dihexadec-9-enoyl, n-C16:1) + ATP -> ADP + H+ + 1,2-dihexadec-9-enoyl-sn-glycerol 3-phosphate in the cytosol. diacylglycerol kinase n C161 (EC 2.7.1.107), encoded by PP_1636. MetaNetX MNXR97097.
- H+ + Octadecanoyl-ACP (n-C18:0ACP) + Phosphate -> Acyl carrier protein + Octadecanoyl-phosphate (n-C18:0) in the cytosol. acyl acyl carrier protein phosphate acyltransferase C180, encoded by PP_1915 and PP_1912. MetaNetX MNXR95400.
- Glycerol 3-phosphate + Octadecanoyl-phosphate (n-C18:0) -> 1-octadecanoyl-sn-glycerol 3-phosphate + H+ + Phosphate in the cytosol. acyl phosphateglycerol 3 phosphate acyltransferase C180, encoded by PP_0391. MetaNetX MNXR95874.
- 1-octadecanoyl-sn-glycerol 3-phosphate + Octadecanoyl-ACP (n-C18:0ACP) -> Acyl carrier protein + 1,2-dioctadecanoyl-sn-glycerol 3-phosphate in the cytosol. 1 octadecanoyl sn glycerol 3 phosphate O acyltransferase n C180 (EC 2.3.1.51), encoded by PP_1844 or PP_0058. MetaNetX MNXR95565.
- CTP + H+ + 1,2-dioctadecanoyl-sn-glycerol 3-phosphate -> CDP-1,2-dioctadecanoylglycerol + Diphosphate in the cytosol. CDP diacylglycerol synthetase n C180 (EC 2.7.7.41), encoded by PP_1596.
- CDP-1,2-dioctadecanoylglycerol + Glycerol 3-phosphate -> CMP + H+ + Phosphatidylglycerophosphate (dioctadecanoyl, n-C18:0) in the cytosol. Phosphatidylglycerol synthase n C180 (EC 2.7.8.5), encoded by PP_4097.
- H2O + Phosphatidylglycerophosphate (dioctadecanoyl, n-C18:0) -> Phosphatidylglycerol (dioctadecanoyl, n-C18:0) + Phosphate in the cytosol. phosphatidylglycerol phosphate phosphatase n C180 (EC 3.1.3.27), encoded by PP_0520.
- CDP-1,2-dioctadecanoylglycerol + L-Serine -> CMP + H+ + Phosphatidylserine (dioctadecanoyl, n-C18:0) in the cytosol. Phosphatidylserine syntase n C180 (EC 2.7.8.8), encoded by PP_3664 or PP_4677.
- H+ + Phosphatidylserine (dioctadecanoyl, n-C18:0) -> CO2 + Phosphatidylethanolamine (dioctadecanoyl, n-C18:0) in the cytosol. Phosphatidylserine decarboxylase n C180 (EC 4.1.1.65), encoded by PP_4908. MetaNetX MNXR103025.
- H2O + 1,2-dioctadecanoyl-sn-glycerol 3-phosphate -> 1,2-Diacyl-sn-glycerol (dioctadecanoyl, n-C18:0) + Phosphate in the cytosol. Phosphatidate phosphatase n C180 (EC 3.1.3.4), no gene assigned. MetaNetX MNXR102354.
- 1,2-Diacyl-sn-glycerol (dioctadecanoyl, n-C18:0) + ATP -> ADP + H+ + 1,2-dioctadecanoyl-sn-glycerol 3-phosphate in the cytosol. diacylglycerol kinase n C180 (EC 2.7.1.107), encoded by PP_1636. MetaNetX MNXR97098.
- H+ + Cis-octadec-11-enoyl-[acyl-carrier protein] (n-C18:1) + Phosphate -> Acyl carrier protein + Octadecanoyl-phosphate (n-C18:1) in the cytosol. acyl acyl carrier protein phosphate acyltransferase C181, encoded by PP_1915 and PP_1912. MetaNetX MNXR95401.
- Glycerol 3-phosphate + Octadecanoyl-phosphate (n-C18:1) -> 1-octadec-11-enoyl-sn-glycerol 3-phosphate + H+ + Phosphate in the cytosol. acyl phosphateglycerol 3 phosphate acyltransferase C181, encoded by PP_0391. MetaNetX MNXR95875.
- 1-octadec-11-enoyl-sn-glycerol 3-phosphate + Cis-octadec-11-enoyl-[acyl-carrier protein] (n-C18:1) -> Acyl carrier protein + 1,2-dioctadec-11-enoyl-sn-glycerol 3-phosphate in the cytosol. 1 octadec 7 enoyl sn glycerol 3 phosphate O acyltransferase n C181 (EC 2.3.1.51), encoded by PP_1844 or PP_0058. MetaNetX MNXR95567.
- CTP + H+ + 1,2-dioctadec-11-enoyl-sn-glycerol 3-phosphate -> CDP-1,2-dioctadec-11-enoylglycerol + Diphosphate in the cytosol. CDP diacylglycerol synthetase n C181 (EC 2.7.7.41), encoded by PP_1596. MetaNetX MNXR97162.
- CDP-1,2-dioctadec-11-enoylglycerol + Glycerol 3-phosphate -> CMP + H+ + Phosphatidylglycerophosphate (dioctadec-11-enoyl, n-C18:1) in the cytosol. Phosphatidylglycerol synthase n C181 (EC 2.7.8.5), encoded by PP_4097. MetaNetX MNXR102596.
- H2O + Phosphatidylglycerophosphate (dioctadec-11-enoyl, n-C18:1) -> Phosphatidylglycerol (dioctadec-11-enoyl, n-C18:1) + Phosphate in the cytosol. phosphatidylglycerol phosphate phosphatase n C181 (EC 3.1.3.27), encoded by PP_0520. MetaNetX MNXR102567.
- CDP-1,2-dioctadec-11-enoylglycerol + L-Serine -> CMP + H+ + Phosphatidylserine (dioctadec-11-enoyl, n-C18:1) in the cytosol. Phosphatidylserine syntase n C181 (EC 2.7.8.8), encoded by PP_4677 or PP_3664. MetaNetX MNXR103272.
- H+ + Phosphatidylserine (dioctadec-11-enoyl, n-C18:1) -> CO2 + Phosphatidylethanolamine (dioctadec-11-enoyl, n-C18:1) in the cytosol. Phosphatidylserine decarboxylase n C181 (EC 4.1.1.65), encoded by PP_4908. MetaNetX MNXR103029.
- H2O + 1,2-dioctadec-11-enoyl-sn-glycerol 3-phosphate -> 1,2-Diacyl-sn-glycerol (dioctadec-11-enoyl, n-C18:1) + Phosphate in the cytosol. Phosphatidate phosphatase n C181 (EC 3.1.3.4), no gene assigned. MetaNetX MNXR102356.
- 1,2-Diacyl-sn-glycerol (dioctadec-11-enoyl, n-C18:1) + ATP -> ADP + H+ + 1,2-dioctadec-11-enoyl-sn-glycerol 3-phosphate in the cytosol. diacylglycerol kinase n C181 (EC 2.7.1.107), encoded by PP_1636. MetaNetX MNXR97100.
- Applipoprotein + Phosphatidylethanolamine (dihexadecanoyl, n-C16:0) -> 2-Acyl-sn-glycero-3-phosphoethanolamine (n-C16:0) + Lipoprotein in the compartment p. apolipoprotein N acyltransferase phosphatidylethanolamine periplasm, encoded by PP_4790 and PP_5226. MetaNetX MNXR95783.
- Applipoprotein + Phosphatidylethanolamine (dihexadec-9enoyl, n-C16:1) -> 2-Acyl-sn-glycero-3-phosphoethanolamine (n-C16:1) + Lipoprotein acylated C161 in the compartment p. apolipoprotein N acyltransferase phosphatidylethanolamine periplasm, encoded by PP_4790 and PP_5226.
- Applipoprotein + Phosphatidylethanolamine (dioctadecanoyl, n-C18:0) -> 2-Acyl-sn-glycero-3-phosphoethanolamine (n-C18:0) + Lipoprotein acylated C180 in the compartment p. apolipoprotein N acyltransferase phosphatidylethanolamine periplasm, encoded by PP_4790 and PP_5226.
- Applipoprotein + Phosphatidylethanolamine (dioctadec-11-enoyl, n-C18:1) -> 2-Acyl-sn-glycero-3-phosphoethanolamine (n-C18:1) + Lipoprotein acylated C181 in the compartment p. apolipoprotein N acyltransferase phosphatidylethanolamine periplasm, encoded by PP_4790 and PP_5226.
- Sn-Glycero-3-phosphoethanolamine + H2O -> Ethanolamine + Glycerol 3-phosphate + H+ in the cytosol. Glycerophosphodiester phosphodiesterase Glycerophosphoethanolamine (EC 3.1.4.46), encoded by PP_2152.
- Dodecanoyl-ACP (n-C12:0ACP) + Glycerol 3-phosphate -> 1-dodecanoyl-sn-glycerol 3-phosphate + Acyl carrier protein in the cytosol. glycerol 3 phosphate acyltransferase C120 (EC 2.3.1.15), encoded by PP_1520. MetaNetX MNXR95869.
- Glycerol 3-phosphate + Myristoyl-ACP (n-C14:0ACP) -> 1-tetradecanoyl-sn-glycerol 3-phosphate + Acyl carrier protein in the cytosol. glycerol 3 phosphate acyltransferase C140 (EC 2.3.1.15), encoded by PP_1520. MetaNetX MNXR95870.
- Glycerol 3-phosphate + Cis-tetradec-7-enoyl-[acyl-carrier protein] (n-C14:1) -> 1-tetradec-7-enoyl-sn-glycerol 3-phosphate + Acyl carrier protein in the cytosol. glycerol 3 phosphate acyltransferase C141 (EC 2.3.1.15), encoded by PP_1520. MetaNetX MNXR95871.
- Glycerol 3-phosphate + Palmitoyl-ACP (n-C16:0ACP) -> 1-hexadecanoyl-sn-glycerol 3-phosphate + Acyl carrier protein in the cytosol. glycerol 3 phosphate acyltransferase C160 (EC 2.3.1.15), encoded by PP_1520. MetaNetX MNXR95872.
- Glycerol 3-phosphate + Cis-hexadec-9-enoyl-[acyl-carrier protein] (n-C16:1) -> 1-hexadec-9-enoyl-sn-glycerol 3-phosphate + Acyl carrier protein in the cytosol. glycerol 3 phosphate acyltransferase C161 (EC 2.3.1.15), encoded by PP_1520. MetaNetX MNXR95873.
- Glycerol 3-phosphate + Octadecanoyl-ACP (n-C18:0ACP) -> 1-octadecanoyl-sn-glycerol 3-phosphate + Acyl carrier protein in the cytosol. glycerol 3 phosphate acyltransferase C180 (EC 2.3.1.15), encoded by PP_1520. MetaNetX MNXR95874.
- Glycerol 3-phosphate + Cis-octadec-11-enoyl-[acyl-carrier protein] (n-C18:1) -> 1-octadec-11-enoyl-sn-glycerol 3-phosphate + Acyl carrier protein in the cytosol. glycerol 3 phosphate acyltransferase C181 (EC 2.3.1.15), encoded by PP_1520. MetaNetX MNXR95875.
- Glycerophosphoglycerol + H2O -> Glycerol 3-phosphate + Glycerol + H+ in the cytosol. Glycerophosphodiester phosphodiesterase Glycerophosphoglycerol (EC 3.1.4.46), encoded by PP_2152.
- H2O + Phosphatidylglycerophosphate (didodecanoyl, n-C12:0) -> Phosphatidylglycerol (didodecanoyl, n-C12:0) + Phosphate in the compartment p. phosphatidylglycerol phosphate phosphatase periplasm n C140 (EC 3.1.3.27), encoded by PP_0520.
- 2 Phosphatidylglycerol (didodecanoyl, n-C12:0) <-> Cardiolipin (tetradodecanoyl, n-C12:0) + Glycerol in the compartment p. cardiolipin synthase periplasmic n C120, encoded by PP_5364 or PP_3264.
- Cardiolipin (tetradodecanoyl, n-C12:0) + H2O -> H+ + 1,2-didodecanoyl-sn-glycerol 3-phosphate + Phosphatidylglycerol (didodecanoyl, n-C12:0) in the compartment p. cardiolipin hydrolase periplasm n C120, no gene assigned. MetaNetX MNXR96774.
- 2 Phosphatidylglycerol (ditetradecanoyl, n-C14:0) <-> Cardiolipin (tetratetradecanoyl, n-C14:0) + Glycerol in the compartment p. cardiolipin synthase periplasmic n C140, encoded by PP_3264 or PP_5364.
- Cardiolipin (tetratetradecanoyl, n-C14:0) + H2O -> H+ + 1,2-ditetradecanoyl-sn-glycerol 3-phosphate + Phosphatidylglycerol (ditetradecanoyl, n-C14:0) in the compartment p. cardiolipin hydrolase periplasm n C140, no gene assigned. MetaNetX MNXR96775.
- 2 Phosphatidylglycerol (ditetradec-7-enoyl, n-C14:1) <-> Cardiolipin (tetratetradec-7-enoyl, n-C14:1) + Glycerol in the compartment p. cardiolipin synthase periplasmic n C141, encoded by PP_5364 or PP_3264. MetaNetX MNXR96783.
- Cardiolipin (tetratetradec-7-enoyl, n-C14:1) + H2O -> H+ + 1,2-ditetradec-7-enoyl-sn-glycerol 3-phosphate + Phosphatidylglycerol (ditetradec-7-enoyl, n-C14:1) in the compartment p. cardiolipin hydrolase periplasm n C141, no gene assigned. MetaNetX MNXR96776.
- 2 Phosphatidylglycerol (dihexadecanoyl, n-C16:0) <-> Cardiolipin (tetrahexadecanoyl, n-C16:0) + Glycerol in the compartment p. cardiolipin synthase periplasmic n C160, encoded by PP_5364 or PP_3264.
- Cardiolipin (tetrahexadecanoyl, n-C16:0) + H2O -> H+ + 1,2-dihexadecanoyl-sn-glycerol 3-phosphate + Phosphatidylglycerol (dihexadecanoyl, n-C16:0) in the compartment p. cardiolipin hydrolase periplasm n C160, no gene assigned.
- Applipoprotein + Phosphatidylglycerol (dihexadecanoyl, n-C16:0) -> 2-Acyl-sn-glycero-3-phosphoglycerol (n-C16:0) + Lipoprotein in the compartment p. apolipoprotein N acyltransferase phosphatidylglycerol periplasm, encoded by PP_4790 and PP_5226. MetaNetX MNXR95784.
- H2O + Phosphatidylglycerol (dihexadecanoyl, n-C16:0) -> 2-Acyl-sn-glycero-3-phosphoglycerol (n-C16:0) + H+ + Hexadecanoate (n-C16:0) in the compartment p. Phospholipase A1 phosphatidylglycerol n C160 periplasm (EC 3.1.1.32), no gene assigned. MetaNetX MNXR102984.
- H2O + Phosphatidylglycerol (dihexadecanoyl, n-C16:0) -> 1-Acyl-sn-glycero-3-phosphoglycerol (n-C16:0) + H+ + Hexadecanoate (n-C16:0) in the compartment p. Phospholipase A2 phosphatidylglycerol n C160 periplasm (EC 3.1.1.4), no gene assigned. MetaNetX MNXR103006.
- 1-Acyl-sn-glycero-3-phosphoglycerol (n-C16:0) + H2O -> Glycerophosphoglycerol + H+ + Hexadecanoate (n-C16:0) in the compartment p. Lysophospholipase L1 2 acylglycerophosphoglycerol n C160 periplasm (EC 3.1.1.5), encoded by PP_2318. MetaNetX MNXR101158.
- 2 Phosphatidylglycerol (dihexadec-9-enoyl, n-C16:1) <-> Cardiolipin (tetrahexadec-9-enoyl, n-C16:1) + Glycerol in the compartment p. cardiolipin synthase periplasmic n C161, encoded by PP_5364 or PP_3264.
- Cardiolipin (tetrahexadec-9-enoyl, n-C16:1) + H2O -> H+ + 1,2-dihexadec-9-enoyl-sn-glycerol 3-phosphate + Phosphatidylglycerol (dihexadec-9-enoyl, n-C16:1) in the compartment p. cardiolipin hydrolase periplasm n C161, no gene assigned. MetaNetX MNXR96778.
- Applipoprotein + Phosphatidylglycerol (dihexadec-9-enoyl, n-C16:1) -> 2-Acyl-sn-glycero-3-phosphoglycerol (n-C16:1) + Lipoprotein acylated C161 in the compartment p. apolipoprotein N acyltransferase phosphatidylglycerol periplasm, encoded by PP_4790 and PP_5226.
- H2O + Phosphatidylglycerol (dihexadec-9-enoyl, n-C16:1) -> 2-Acyl-sn-glycero-3-phosphoglycerol (n-C16:1) + H+ + Hexadecenoate (n-C16:1) in the compartment p. Phospholipase A1 phosphatidylglycerol n C161 periplasm (EC 3.1.1.32), no gene assigned. MetaNetX MNXR102985.
- H2O + Phosphatidylglycerol (dihexadec-9-enoyl, n-C16:1) -> 1-Acyl-sn-glycero-3-phosphoglycerol (n-C16:1) + H+ + Hexadecenoate (n-C16:1) in the compartment p. Phospholipase A2 phosphatidylglycerol n C161 periplasm (EC 3.1.1.4), no gene assigned. MetaNetX MNXR103007.
- 1-Acyl-sn-glycero-3-phosphoglycerol (n-C16:1) + H2O -> Glycerophosphoglycerol + H+ + Hexadecenoate (n-C16:1) in the compartment p. Lysophospholipase L1 2 acylglycerophosphoglycerol n C161 periplasm (EC 3.1.1.5), encoded by PP_2318. MetaNetX MNXR101159.
- 2 Phosphatidylglycerol (dioctadecanoyl, n-C18:0) <-> Cardiolipin (tetraoctadecanoyl, n-C18:0) + Glycerol in the compartment p. cardiolipin synthase periplasmic n C180, encoded by PP_5364 or PP_3264.
- Cardiolipin (tetraoctadecanoyl, n-C18:0) + H2O -> H+ + 1,2-dioctadecanoyl-sn-glycerol 3-phosphate + Phosphatidylglycerol (dioctadecanoyl, n-C18:0) in the compartment p. cardiolipin hydrolase periplasm n C180, no gene assigned. MetaNetX MNXR96779.
- Applipoprotein + Phosphatidylglycerol (dioctadecanoyl, n-C18:0) -> 2-Acyl-sn-glycero-3-phosphoglycerol (n-C18:0) + Lipoprotein acylated C180 in the compartment p. apolipoprotein N acyltransferase phosphatidylglycerol periplasm, encoded by PP_4790 and PP_5226.
- H2O + Phosphatidylglycerol (dioctadecanoyl, n-C18:0) -> 2-Acyl-sn-glycero-3-phosphoglycerol (n-C18:0) + H+ + Octadecanoate (n-C18:0) in the compartment p. Phospholipase A1 phosphatidylglycerol n C180 periplasm (EC 3.1.1.32), no gene assigned. MetaNetX MNXR102986.
- H2O + Phosphatidylglycerol (dioctadecanoyl, n-C18:0) -> 1-Acyl-sn-glycero-3-phosphoglycerol (n-C18:0) + H+ + Octadecanoate (n-C18:0) in the compartment p. Phospholipase A2 phosphatidylglycerol n C180 periplasm (EC 3.1.1.4), no gene assigned. MetaNetX MNXR103008.
- 1-Acyl-sn-glycero-3-phosphoglycerol (n-C18:0) + H2O -> Glycerophosphoglycerol + H+ + Octadecanoate (n-C18:0) in the compartment p. Lysophospholipase L1 2 acylglycerophosphoglycerol n C180 periplasm (EC 3.1.1.5), encoded by PP_2318. MetaNetX MNXR101160.
- 2 Phosphatidylglycerol (dioctadec-11-enoyl, n-C18:1) <-> Cardiolipin (tetraoctadec-11-enoyl, n-C18:1) + Glycerol in the compartment p. cardiolipin synthase periplasmic n C181, encoded by PP_5364 or PP_3264.
- Cardiolipin (tetraoctadec-11-enoyl, n-C18:1) + H2O -> H+ + 1,2-dioctadec-11-enoyl-sn-glycerol 3-phosphate + Phosphatidylglycerol (dioctadec-11-enoyl, n-C18:1) in the compartment p. cardiolipin hydrolase periplasm n C181, no gene assigned. MetaNetX MNXR96780.
- Applipoprotein + Phosphatidylglycerol (dioctadec-11-enoyl, n-C18:1) -> 2-Acyl-sn-glycero-3-phosphoglycerol (n-C18:1) + Lipoprotein acylated C181 in the compartment p. apolipoprotein N acyltransferase phosphatidylglycerol periplasm, encoded by PP_4790 and PP_5226.
- H2O + Phosphatidylglycerol (dioctadec-11-enoyl, n-C18:1) -> 2-Acyl-sn-glycero-3-phosphoglycerol (n-C18:1) + H+ + Vaccenic acid in the compartment p. Phospholipase A1 phosphatidylglycerol n C181 periplasm (EC 3.1.1.32), no gene assigned.
- H2O + Phosphatidylglycerol (dioctadec-11-enoyl, n-C18:1) -> 1-Acyl-sn-glycero-3-phosphoglycerol (n-C18:1) + H+ + Vaccenic acid in the compartment p. Phospholipase A2 phosphatidylglycerol n C181 periplasm (EC 3.1.1.4), no gene assigned.
- 1-Acyl-sn-glycero-3-phosphoglycerol (n-C18:1) + H2O -> Glycerophosphoglycerol + H+ + Vaccenic acid in the compartment p. Lysophospholipase L1 2 acylglycerophosphoglycerol n C181 periplasm (EC 3.1.1.5), encoded by PP_2318.
- H2O + Phosphatidylglycerophosphate (ditetradecanoyl, n-C14:0) -> Phosphatidylglycerol (ditetradecanoyl, n-C14:0) + Phosphate in the compartment p. phosphatidylglycerol phosphate phosphatase periplasm n C140 (EC 3.1.3.27), encoded by PP_0520.
- H2O + Phosphatidylglycerophosphate (ditetradec-7-enoyl, n-C14:1) -> Phosphatidylglycerol (ditetradec-7-enoyl, n-C14:1) + Phosphate in the compartment p. phosphatidylglycerol phosphate phosphatase periplasm n C141 (EC 3.1.3.27), encoded by PP_0520.
- H2O + Phosphatidylglycerophosphate (dihexadecanoyl, n-C16:0) -> Phosphatidylglycerol (dihexadecanoyl, n-C16:0) + Phosphate in the compartment p. phosphatidylglycerol phosphate phosphatase periplasm n C160 (EC 3.1.3.27), encoded by PP_0520.
- H2O + Phosphatidylglycerophosphate (dihexadec-9-enoyl, n-C16:1) -> Phosphatidylglycerol (dihexadec-9-enoyl, n-C16:1) + Phosphate in the compartment p. phosphatidylglycerol phosphate phosphatase periplasm n C161 (EC 3.1.3.27), encoded by PP_0520.
- H2O + Phosphatidylglycerophosphate (dioctadecanoyl, n-C18:0) -> Phosphatidylglycerol (dioctadecanoyl, n-C18:0) + Phosphate in the compartment p. phosphatidylglycerol phosphate phosphatase periplasm n C180 (EC 3.1.3.27), encoded by PP_0520.
- H2O + Phosphatidylglycerophosphate (dioctadec-11-enoyl, n-C18:1) -> Phosphatidylglycerol (dioctadec-11-enoyl, n-C18:1) + Phosphate in the compartment p. phosphatidylglycerol phosphate phosphatase periplasm n C181 (EC 3.1.3.27), encoded by PP_0520.
- H2O + Phosphatidylethanolamine (dihexadecanoyl, n-C16:0) -> 2-Acyl-sn-glycero-3-phosphoethanolamine (n-C16:0) + H+ + Hexadecanoate (n-C16:0) in the compartment p. Phospholipase A1 phosphatidylethanolamine n C160 periplasm (EC 3.1.1.32), no gene assigned.
- H2O + Phosphatidylethanolamine (dihexadec-9enoyl, n-C16:1) -> 2-Acyl-sn-glycero-3-phosphoethanolamine (n-C16:1) + H+ + Hexadecenoate (n-C16:1) in the compartment p. Phospholipase A1 phosphatidylethanolamine n C161 periplasm (EC 3.1.1.32), no gene assigned. MetaNetX MNXR102978.
- H2O + Phosphatidylethanolamine (dioctadecanoyl, n-C18:0) -> 2-Acyl-sn-glycero-3-phosphoethanolamine (n-C18:0) + H+ + Octadecanoate (n-C18:0) in the compartment p. Phospholipase A1 phosphatidylethanolamine n C180 periplasm (EC 3.1.1.32), no gene assigned.
- H2O + Phosphatidylethanolamine (dioctadec-11-enoyl, n-C18:1) -> 2-Acyl-sn-glycero-3-phosphoethanolamine (n-C18:1) + H+ + Vaccenic acid in the compartment p. Phospholipase A1 phosphatidylethanolamine n C181 periplasm (EC 3.1.1.32), no gene assigned.
- H2O + Phosphatidylethanolamine (dihexadecanoyl, n-C16:0) -> 1-Acyl-sn-glycero-3-phosphoethanolamine (n-C16:0) + H+ + Hexadecanoate (n-C16:0) in the compartment p. Phospholipase A2 phosphatidylethanolamine n C160 periplasm (EC 3.1.1.4), no gene assigned. MetaNetX MNXR102999.
- 1-Acyl-sn-glycero-3-phosphoethanolamine (n-C16:0) + H2O -> Sn-Glycero-3-phosphoethanolamine + H+ + Hexadecanoate (n-C16:0) in the compartment p. Lysophospholipase L1 2 acylglycerophosphoethanolamine n C160 periplasm (EC 3.1.1.5), encoded by PP_2318.
- H2O + Phosphatidylethanolamine (dihexadec-9enoyl, n-C16:1) -> 1-Acyl-sn-glycero-3-phosphoethanolamine (n-C16:1) + H+ + Hexadecenoate (n-C16:1) in the compartment p. Phospholipase A2 phosphatidylethanolamine n C161 periplasm (EC 3.1.1.4), no gene assigned. MetaNetX MNXR103000.
- 1-Acyl-sn-glycero-3-phosphoethanolamine (n-C16:1) + H2O -> Sn-Glycero-3-phosphoethanolamine + H+ + Hexadecenoate (n-C16:1) in the compartment p. Lysophospholipase L1 2 acylglycerophosphoethanolamine n C161 periplasm (EC 3.1.1.5), encoded by PP_2318. MetaNetX MNXR101152.
- H2O + Phosphatidylethanolamine (dioctadecanoyl, n-C18:0) -> 1-Acyl-sn-glycero-3-phosphoethanolamine (n-C18:0) + H+ + Octadecanoate (n-C18:0) in the compartment p. Phospholipase A2 phosphatidylethanolamine n C180 periplasm (EC 3.1.1.4), no gene assigned. MetaNetX MNXR103001.
- 1-Acyl-sn-glycero-3-phosphoethanolamine (n-C18:0) + H2O -> Sn-Glycero-3-phosphoethanolamine + H+ + Octadecanoate (n-C18:0) in the compartment p. Lysophospholipase L1 2 acylglycerophosphoethanolamine n C180 periplasm (EC 3.1.1.5), encoded by PP_2318. MetaNetX MNXR101153.
- H2O + Phosphatidylethanolamine (dioctadec-11-enoyl, n-C18:1) -> 1-Acyl-sn-glycero-3-phosphoethanolamine (n-C18:1) + H+ + Vaccenic acid in the compartment p. Phospholipase A2 phosphatidylethanolamine n C181 periplasm (EC 3.1.1.4), no gene assigned.
- 1-Acyl-sn-glycero-3-phosphoethanolamine (n-C18:1) + H2O -> Sn-Glycero-3-phosphoethanolamine + H+ + Vaccenic acid in the compartment p. Lysophospholipase L1 2 acylglycerophosphoethanolamine n C181 periplasm (EC 3.1.1.5), encoded by PP_2318.

Genes: PP_1700, PP_1915, PP_1912, PP_1844, PP_0058, PP_4790, PP_5226, PP_0391, PP_2734, PP_5365, PP_5364, PP_3264, PP_1636, PP_2125, PP_1596, PP_1520, PP_2152, PP_2318, PP_0520, PP_4097, PP_4908, PP_4677, PP_3664

Subsystem: Glycerophospholipid metabolism